Viral life cycle - HIV-1 - Pseudomonas sp. HS6
KEGG pathway pshs03250
Organism: Pseudomonas sp. HS6 (Prokaryotes > Bacteria > other Gammaproteobacteria > Pseudomonas)
Projected from a reference pathway through KEGG orthologs, so not all of it need apply to this organism.
Class: Genetic Information Processing > Information processing in viruses

Genes:
* JJN09_00190: peptidylprolyl isomerase [K03767; EC 5.2.1.8]
